One subsystem of Gut microbiome atlas model msp_0627, a genome-scale metabolic model of Bifidobacterium breve (metagenomic species pangenome msp_0627): 6 reactions.
The model file names no subsystems; reactions are grouped by the subsystem or pathway that their identifiers have in BiGG, VMH, KEGG or MetaCyc, so a group may be only a fragment of its pathway.

reaction | equation | compartment | EC | gene rule | PMID
2,5-Diamino-6-hydroxy-4-(5-phosphoribosylamino)-pyrimidine | H2O + H+ + 2,5-Diamino-6-(5'-phosphoribosylamino)-4-pyrimidineone → NH3 + 5-Amino-6--5-phosphoribosylaminouracil | cytosol | 3.5.4.26 | - | -
5-amino-6-(5-phosphoribitylamino)uracil:NADP+ 1'-oxidoreductase | NADPH + H+ + 5-Amino-6--5-phosphoribosylaminouracil → NADP + 5-Amino-6--5-phosphoribitylaminouracil | cytosol | 1.1.1.193 | - | -
pyrimidine phosphatase | H2O + 5-Amino-6--5-phosphoribitylaminouracil → Phosphate + H+ + 4--1-D-Ribitylamino-5-aminouracil | cytosol | 3.1.3.- | - | -
ATP:FMN adenylyltransferase | ATP + FMN → PPi + FAD | cytosol | 2.7.7.2 | - | -
Riboflavin-5-phosphate phosphohydrolase (acid optimum) | H2O + FMN → Phosphate + H+ + Riboflavin | cytosol | 3.1.3.2 | - | -
ATP:riboflavin 5'-phosphotransferase | ATP + Riboflavin → ADP + FMN | cytosol | 2.7.1.26 | - | -

Subsystem: Riboflavin metabolism